A KEGG organism pathway
Organism: Nostoc sp. NIES-3756 (Prokaryotes > Bacteria > Cyanobacteriota > Nostoc)
Genes are placed on KEGG's reference pathway by orthology. The organism may not use every step.

[Reactions]
- Geraniol => Geranial. Geraniol + NADP+ <=> Geranial + NADPH + H+ (R03581, EC 1.1.1.183). Catalysed by alcohol/geraniol dehydrogenase (NADP+): NOS3756_12740.
- Nerol => cis-Citral. Nerol + NADP+ <=> cis-Citral + NADPH + H+ (R08083, EC 1.1.1.183). Catalysed by alcohol/geraniol dehydrogenase (NADP+): NOS3756_12740.

The pathway described above: Pinene, camphor and geraniol degradation - Nostoc sp. NIES-3756
KEGG pathway non00907
Class: Metabolism > Metabolism of terpenoids and polyketides
